One subsystem of Gut microbiome atlas model msp_0367, a genome-scale metabolic model of Ruminococcus champanellensis (metagenomic species pangenome msp_0367): 4 reactions.
The model file names no subsystems; reactions are grouped by the subsystem or pathway that their identifiers have in BiGG, VMH, KEGG or MetaCyc, so a group may be only a fragment of its pathway.

1. pyrimidine phosphatase, EC 3.1.3.-
   H2O + 5-Amino-6--5-phosphoribitylaminouracil → Phosphate + H+ + 4--1-D-Ribitylamino-5-aminouracil  (cytosol)

2. ATP:FMN adenylyltransferase, EC 2.7.7.2
   ATP + FMN → PPi + FAD  (cytosol)

3. Riboflavin-5-phosphate phosphohydrolase (acid optimum), EC 3.1.3.2
   H2O + FMN → Phosphate + H+ + Riboflavin  (cytosol)

4. ATP:riboflavin 5'-phosphotransferase, EC 2.7.1.26
   ATP + Riboflavin → ADP + FMN  (cytosol)

Subsystem: Riboflavin metabolism